Pentose phosphate pathway - Acinetobacter baumannii BJAB0868
KEGG pathway abaj00030
Organism: Acinetobacter baumannii BJAB0868 (Prokaryotes > Bacteria > other Gammaproteobacteria > Acinetobacter)
Genes are placed on KEGG's reference pathway by orthology. The organism may not use every step.
Only part of this genome's gene assignments is listed here.
Class: Metabolism > Carbohydrate metabolism

The pentose phosphate pathway is a process of glucose turnover that produces NADPH as reducing equivalents and pentoses as essential parts of nucleotides. There are two different phases in the pathway. One is irreversible oxidative phase in which glucose-6P is converted to ribulose-5P by oxidative decarboxylation, and NADPH is generated. The other is reversible non-oxidative phase in which phosphorylated sugars are interconverted to generate xylulose-5P, ribulose-5P, and ribose-5P. Phosphoribosyl pyrophosphate (PRPP) formed from ribose-5P is an activated compound used in the biosynthesis of histidine and purine/pyrimidine nucleotides. This pathway map also shows the Entner-Doudoroff pathway where 6-P-gluconate is dehydrated and then cleaved into pyruvate and glyceraldehyde-3P.

## Pentose phosphate pathway, non-oxidative phase, fructose-6P => ribose-5P (module M00007, complete in this genome)
Step 1: D-Fructose 6-phosphate + D-Glyceraldehyde 3-phosphate <=> D-Erythrose 4-phosphate + D-Xylulose 5-phosphate (R01067, EC 2.2.1.1). Catalysed by transketolase: BJAB0868_01080, BJAB0868_01081, BJAB0868_01685.
Step 2: D-Erythrose 4-phosphate + D-Fructose 6-phosphate <=> Sedoheptulose 7-phosphate + D-Glyceraldehyde 3-phosphate. Sedoheptulose 7-phosphate + D-Glyceraldehyde 3-phosphate <=> D-Erythrose 4-phosphate + D-Fructose 6-phosphate (R08575, EC 2.2.1.2). Catalysed by transaldolase: BJAB0868_02297.
Step 3: Sedoheptulose 7-phosphate + D-Glyceraldehyde 3-phosphate <=> D-Ribose 5-phosphate + D-Xylulose 5-phosphate (R01641, EC 2.2.1.1). Catalysed by transketolase: BJAB0868_01080, BJAB0868_01081, BJAB0868_01685.
Step 4: D-Xylulose 5-phosphate <=> D-Ribulose 5-phosphate. D-Ribulose 5-phosphate <=> D-Xylulose 5-phosphate (R01529, EC 5.1.3.1). Catalysed by ribulose-phosphate 3-epimerase: BJAB0868_00706.
Step 5: D-Ribulose 5-phosphate <=> D-Ribose 5-phosphate. D-Ribose 5-phosphate <=> D-Ribulose 5-phosphate (R01056, EC 5.3.1.6). Catalysed by ribose 5-phosphate isomerase A: BJAB0868_02165.

## Pentose phosphate pathway (Pentose phosphate cycle) (module M00004, partly present)
Step 1: beta-D-Glucose 6-phosphate => D-Glucono-1,5-lactone 6-phosphate. Reaction R02736 or R10907.
Step 2: D-Glucono-1,5-lactone 6-phosphate => 6-Phospho-D-gluconate. D-Glucono-1,5-lactone 6-phosphate + H2O <=> 6-Phospho-D-gluconate (R02035, EC 3.1.1.31). Catalysed by 6-phosphogluconolactonase: BJAB0868_02284.
Step 3: 6-Phospho-D-gluconate => D-Ribulose 5-phosphate. Reaction R01528 or R10221.
Step 4: D-Ribulose 5-phosphate <=> D-Xylulose 5-phosphate. Reaction R01529 (BJAB0868_00706), as in step 4 of module M00007.
Step 5: From the product of step 3: D-Ribulose 5-phosphate <=> D-Ribose 5-phosphate. Reaction R01056 (BJAB0868_02165), as in step 5 of module M00007.
Step 6: D-Ribose 5-phosphate + D-Xylulose 5-phosphate <=> Sedoheptulose 7-phosphate + D-Glyceraldehyde 3-phosphate. Reaction R01641 (BJAB0868_01080, BJAB0868_01081, BJAB0868_01685), as in step 3 of module M00007.
Step 7: Sedoheptulose 7-phosphate + D-Glyceraldehyde 3-phosphate <=> D-Erythrose 4-phosphate + D-Fructose 6-phosphate. Reaction R08575 (BJAB0868_02297), as in step 2 of module M00007.
Step 8: D-Erythrose 4-phosphate + D-Xylulose 5-phosphate <=> D-Fructose 6-phosphate + D-Glyceraldehyde 3-phosphate. Reaction R01067 (BJAB0868_01080, BJAB0868_01081, BJAB0868_01685), as in step 1 of module M00007.
Step 9: D-Fructose 6-phosphate <=> alpha-D-Glucose 6-phosphate. alpha-D-Glucose 6-phosphate <=> D-Fructose 6-phosphate (R13199, EC 5.3.1.9). Catalysed by glucose-6-phosphate isomerase: BJAB0868_00108.
Step 10: alpha-D-Glucose 6-phosphate <=> beta-D-Glucose 6-phosphate (R02739, EC 5.3.1.9). Catalysed by glucose-6-phosphate isomerase: BJAB0868_00108.

## Entner-Doudoroff pathway, glucose-6P => glyceraldehyde-3P + pyruvate (module M00008, partly present)
Step 1: beta-D-Glucose 6-phosphate => D-Glucono-1,5-lactone 6-phosphate. Reaction R02736.
Step 2: D-Glucono-1,5-lactone 6-phosphate => 6-Phospho-D-gluconate. Reaction R02035 (BJAB0868_02284), as in step 2 of module M00004.
Step 3: 6-Phospho-D-gluconate => 2-Dehydro-3-deoxy-6-phospho-D-gluconate. 6-Phospho-D-gluconate <=> 2-Dehydro-3-deoxy-6-phospho-D-gluconate + H2O (R02036, EC 4.2.1.12). Catalysed by phosphogluconate dehydratase: BJAB0868_00543.
Step 4: 2-Dehydro-3-deoxy-6-phospho-D-gluconate <=> D-Glyceraldehyde 3-phosphate + Pyruvate (R05605, EC 4.1.2.14). Catalysed by 2-dehydro-3-deoxyphosphogluconate aldolase / (4S)-4-hydroxy-2-oxoglutarate aldolase: BJAB0868_00544.

## Further reactions
  D-Fructose 1,6-bisphosphate <=> D-Glyceraldehyde 3-phosphate. D-Fructose 1,6-bisphosphate <=> Glycerone phosphate + D-Glyceraldehyde 3-phosphate (R01068, EC 4.1.2.13). Catalysed by fructose-bisphosphate aldolase, class II: BJAB0868_01715.
  D-Ribose 5-phosphate <=> 5-Phospho-alpha-D-ribose 1-diphosphate. ATP + D-Ribose 5-phosphate <=> AMP + 5-Phospho-alpha-D-ribose 1-diphosphate (R01049, EC 2.7.6.1). Catalysed by ribose-phosphate pyrophosphokinase: BJAB0868_00846, BJAB0868_02006.
  D-Glyceraldehyde 3-phosphate => 3-Phospho-D-glycerate. D-Glyceraldehyde 3-phosphate + NADP+ + H2O <=> 3-Phospho-D-glycerate + NADPH + H+ (R01058, EC 1.2.1.9). Catalysed by glyceraldehyde-3-phosphate dehydrogenase (NADP+): BJAB0868_00547.
  D-Fructose 1,6-bisphosphate => D-Fructose 6-phosphate. D-Fructose 1,6-bisphosphate + H2O <=> D-Fructose 6-phosphate + Orthophosphate (R00762, EC 3.1.3.11). Catalysed by fructose-1,6-bisphosphatase I: BJAB0868_02809.
  alpha-D-Glucose 6-phosphate <=> beta-D-Fructose 6-phosphate (R02740, EC 5.3.1.9). Catalysed by glucose-6-phosphate isomerase: BJAB0868_00108.
  D-Gluconic acid => 6-Phospho-D-gluconate. ATP + D-Gluconic acid <=> ADP + 6-Phospho-D-gluconate (R01737, EC 2.7.1.12). Catalysed by gluconokinase: BJAB0868_00546.
  D-Gluconic acid <=> 2-Keto-D-gluconic acid. D-Gluconic acid + NADP+ <=> 2-Keto-D-gluconic acid + NADPH + H+ (R01739, EC 1.1.1.215). Catalysed by glyoxylate/hydroxypyruvate/2-ketogluconate reductase: BJAB0868_02488.
  alpha-D-Ribose 1-phosphate <=> D-Ribose 5-phosphate (R01057, EC 5.4.2.2). Catalysed by phosphomannomutase / phosphoglucomutase: BJAB0868_00897.
  D-Glucose => D-Glucono-1,5-lactone. D-Glucose + Ubiquinone <=> D-Glucono-1,5-lactone + Ubiquinol (R06620, EC 1.1.5.2). Catalysed by quinoprotein glucose dehydrogenase: BJAB0868_02055, BJAB0868_02207, BJAB0868_03142.

## Modules complete in this genome
  PRPP biosynthesis, ribose-5P => PRPP (M00005)
  Pentose phosphate pathway, non-oxidative phase, fructose-6P => ribose-5P (M00007)
